Arabidopsis (sysbiolux/ISB705MetabolicNetworkModeling): Carbon fixation in photosynthetic organisms
Organism: Arabidopsis thaliana
4 reactions and 14 genes.
The model file names no subsystems; reactions are grouped by the subsystem or pathway that their identifiers have in BiGG, VMH, KEGG or MetaCyc, so a group may be only a fragment of its pathway.

reaction | equation | compartment | EC | gene rule | PMID
ATP:D-ribulose-5-phosphate 1-phosphotransferase | 2 H+ + ADP + D-Ribulose 1,5-bisphosphate -> ATP + D-Ribulose 5-phosphate | cytoplasm | - | PRK | -
ATP:D-ribulose-5-phosphate 1-phosphotransferase | 2 H+ + ADP + D-Ribulose 1,5-bisphosphate -> ATP + D-Ribulose 5-phosphate | periplasm | - | PRK | -
Sedoheptulose 1,7-bisphosphate D-glyceraldehyde-3-phosphate-lyase | Glycerone phosphate + D-Erythrose 4-phosphate -> Sedoheptulose 1,7-bisphosphate | periplasm | - | PDE345 or FBA1 or (FBA6 and FBA7 and FBA5 and FBA4) or FBA8 or FBA2 | -
3-phospho-D-glycerate carboxy-lyase (dimerizing; | H2O + D-Ribulose 1,5-bisphosphate + CO2 -> 2 3-Phospho-D-glycerate | periplasm | - | RBCS1A and RBCS3B and RBCS2B and RBCS1B and rbcL | -